One subsystem of Lactobacillus rhamnosus L35 (Tjmoutinho/Lactobacillus), a genome-scale metabolic model of Lacticaseibacillus rhamnosus: 7 reactions and 6 genes.
The model file names no subsystems; reactions are grouped by the subsystem or pathway that their identifiers have in BiGG, VMH, KEGG or MetaCyc, so a group may be only a fragment of its pathway.

reaction | equation | compartment | EC | gene rule | PMID
L-Tyrosine:2-oxoglutarate aminotransferase | 2-Oxoglutarate + L-Tyrosine <=> L-Glutamate + p-hydroxyphenylpyruvate | cytosol | 2.6.1.1, 2.6.1.5, 2.6.1.57 | (1390383_._3_._peg_._2088 or 1390383_._3_._peg_._979) or (1390383_._3_._peg_._1680 or 1390383_._3_._peg_._297) or (1390383_._3_._peg_._1026 or 1390383_._3_._peg_._1036) | -
S-adenosyl-L-methionine:3-(all-trans-octaprenyl)benzene-1,2-diol 2-O-methyltransferase | S-Adenosyl-L-methionine + 2-Octaprenyl-6-hydroxyphenol => S-Adenosyl-homocysteine + H+ + 2-Octaprenyl-6-methoxyphenol | cytosol | 2.1.1.222 | - | -
rxn03397_c | S-Adenosyl-L-methionine + 2-Octaprenyl-6-methoxy-1,4-benzoquinone => S-Adenosyl-homocysteine + H+ + 2-Octaprenyl-3-methyl-6-methoxy-1,4-benzoquinone | cytosol | 2.1.1.201 | - | -
2-Octaprenyl-3-methyl-6-methoxy-1,4-benzoquinone ,NADPH2:oxygen oxidoreductase | NADPH + O2 + H+ + 2-Octaprenyl-3-methyl-6-methoxy-1,4-benzoquinone => H2O + NADP + 2-Octaprenyl-3-methyl-5-hydroxy-6-methoxy-1,4-benzoquinone | cytosol | 1.14.13.- | - | -
3-demethylubiquinone-9 3-o-methyltransferase | S-Adenosyl-L-methionine + 2-Octaprenyl-3-methyl-5-hydroxy-6-methoxy-1,4-benzoquinone => S-Adenosyl-homocysteine + H+ + Ubiquinone-8 | cytosol | 2.1.1.64 | - | -
all-trans-octaprenyl-diphosphate:4-hydroxybenzoate 3-octaprenyltransferase | 4-Hydroxybenzoate + Farnesylfarnesylgeraniol => PPi + H+ + 3-Octaprenyl-4-hydroxybenzoate | cytosol | 2.5.1.-, 2.5.1.39 | - | -
3-octaprenyl-4-hydroxybenzoate carboxy-lyase | H+ + 3-Octaprenyl-4-hydroxybenzoate => CO2 + 2-Octaprenylphenol | cytosol | 4.1.1.- | - | -

Genes: 1390383_._3_._peg_._2088, 1390383_._3_._peg_._979, 1390383_._3_._peg_._1680, 1390383_._3_._peg_._297, 1390383_._3_._peg_._1026, 1390383_._3_._peg_._1036

Subsystem: Ubiquinone and other terpenoid-quinone biosynthesis